# Riboflavin metabolism - Ureaplasma parvum serovar 3 SV3F4
KEGG pathway upr00740
Organism: Ureaplasma parvum serovar 3 SV3F4 (Prokaryotes > Bacteria > Mycoplasmatota > Ureaplasma)
Derived from the reference map by orthology, which does not show that the pathway is active here.
Only part of this genome's gene assignments is listed here.
Class: Metabolism > Metabolism of cofactors and vitamins

Reactions
5-Amino-6-(5'-phospho-D-ribitylamino)uracil => 5-Amino-6-(1-D-ribitylamino)uracil. 5-Amino-6-(5'-phospho-D-ribitylamino)uracil + H2O <=> 5-Amino-6-(1-D-ribitylamino)uracil + Orthophosphate (R07280, EC 3.1.3.104). Catalysed by 5-amino-6-(5-phospho-D-ribitylamino)uracil phosphatase: UP3_c0563.
Riboflavin => FMN. ATP + Riboflavin <=> ADP + FMN (R00549, EC 2.7.1.26). Catalysed by riboflavin kinase / FMN adenylyltransferase: UP3_c0382.
FMN => FAD. ATP + FMN <=> Diphosphate + FAD (R00161, EC 2.7.7.2). Catalysed by riboflavin kinase / FMN adenylyltransferase: UP3_c0382.
